L-ornithine biosynthesis I in an organism or community that the file does not name
Subsystem of gapseq_com (YunliEricHsieh/IMIC), a genome-scale metabolic model of an organism or community that the file does not name. It holds 11 reactions and 18 genes.
The model file names no subsystems; reactions are grouped by the subsystem or pathway that their identifiers have in BiGG, VMH, KEGG or MetaCyc, so a group may be only a fragment of its pathway.

1. acetyl-CoA:L-glutamate N-acetyltransferase
   Acetyl-CoA-c0 + L-Glutamate-c0 -> H+-c0 + CoA-c0 + N-Acetyl-L-glutamate-c0  (c 8)
   Genes: HLX50_19475

2. N-acetyl-L-glutamate-5-semialdehyde:NADP+ 5-oxidoreductase (phosphrylating)
   H+-c0 + n-acetylglutamyl-phosphate-c0 + NADPH-c0 -> 2-Acetamido-5-oxopentanoate-c0 + NADP-c0 + Phosphate-c0  (c 8)
   Genes: HLX50_07405

3. N-acetyl-L-glutamate-5-semialdehyde:NADP+ 5-oxidoreductase (phosphrylating)
   2-Acetamido-5-oxopentanoate-c0 + NADP-c0 + Phosphate-c0 -> H+-c0 + n-acetylglutamyl-phosphate-c0 + NADPH-c0  (c 8)
   Genes: HLX50_09540 or HLX50_09810

4. ATP:N-acetyl-L-glutamate 5-phosphotransferase
   n-acetylglutamyl-phosphate-c0 + ADP-c0 -> ATP-c0 + N-Acetyl-L-glutamate-c0  (c 8)
   Genes: HLX50_09540 or HLX50_09810

5. ATP:N-acetyl-L-glutamate 5-phosphotransferase
   ATP-c0 + N-Acetyl-L-glutamate-c0 -> n-acetylglutamyl-phosphate-c0 + ADP-c0  (c 8)
   Genes: HLX50_22310

6. N2-Acetyl-L-ornithine:2-oxoglutarate aminotransferase
   2-Acetamido-5-oxopentanoate-c0 + L-Glutamate-c0 -> 2-Oxoglutarate-c0 + N-Acetylornithine-c0  (c 8)
   Genes: HLX50_05355 or HLX50_09770 or HLX50_09775 or HLX50_10420 or HLX50_18945 or HLX50_19225 or HLX50_23190

7. N2-Acetyl-L-ornithine:2-oxoglutarate aminotransferase
   2-Oxoglutarate-c0 + N-Acetylornithine-c0 -> 2-Acetamido-5-oxopentanoate-c0 + L-Glutamate-c0  (c 8)
   Genes: HLX50_02140 or HLX50_04245 or HLX50_07185 or HLX50_08315 or HLX50_16200

8. N2-Acetyl-L-ornithine amidohydrolase
   N-Acetylornithine-c0 + H2O-c0 -> Acetate-c0 + Ornithine-c0  (c 8)
   Genes: HLX50_09540 or HLX50_09810

9. N2-Acetyl-L-ornithine amidohydrolase
   Acetate-c0 + Ornithine-c0 -> N-Acetylornithine-c0 + H2O-c0  (c 8)
   Genes: HLX50_09540 or HLX50_09810

10. N-acetyl-L-citrulline amidohydrolase
   N-Acetyl-L-citrulline-c0 + H2O-c0 -> Acetate-c0 + Citrulline-c0  (c 8)
   Genes: HLX50_20120

11. N-acetyl-L-citrulline amidohydrolase
   Acetate-c0 + Citrulline-c0 -> N-Acetyl-L-citrulline-c0 + H2O-c0  (c 8)